Path2Models BMID000000142323: Phenylpropanoid biosynthesis
Organism: Alteromonas macleodii (strain Balearic Sea AD45)
1 reaction and 2 genes.
The model assigns no subsystems; reactions are grouped by the KEGG pathway of their KEGG reaction, so a group may be only a fragment of its pathway. Arrows are two-way because the pipeline did not curate directions.

- H2O + cis-beta-D-glucosyl-2-hydroxycinnamate <-> cis-2-coumarate + D-glucopyranose in the intracellular. beta-D-Glucosyl-2-coumarinate glucohydrolase (EC 3.2.1.21), encoded by AMBAS45_18490 or AMBAS45_18500.